Transport, extracellular in an organism or community that the file does not name
Subsystem of lane121s003963_shovill (franciscozorrilla/soil_auxo), a genome-scale metabolic model of an organism or community that the file does not name. It holds 33 reactions and 34 genes.
The model file names no subsystems; reactions are grouped by the subsystem or pathway that their identifiers have in BiGG, VMH, KEGG or MetaCyc, so a group may be only a fragment of its pathway.

1. L arabinitol transport via passive diffusion
   L Arabinitol [extracellular space] ⇌ L Arabinitol [cytosol]
   MetaNetX MNXR95190

2. 4 aminobutyrate reversible transport in via proton symport
   4-Aminobutanoate [extracellular space] + H+ [extracellular space] → 4-Aminobutanoate [cytosol] + H+ [cytosol]
   Genes: contig00001_71
   Rhea 28915, 28916; MetaNetX MNXR94994

3. Acetaldehyde reversible transport
   Acetaldehyde [extracellular space] ⇌ Acetaldehyde [cytosol]
   Genes: none (spontaneous)
   MetaNetX MNXR95212

4. Transport of N-Acetyl-L-Glutamate, Diffusion
   N-Acetyl-L-glutamate [cytosol] ⇌ N-Acetyl-L-glutamate [extracellular space]

5. Acetate transporter
   Acetate [extracellular space] → Acetate [cytosol]
   Genes: contig00003_225
   Rhea 27814, 27815; MetaNetX MNXR95431

6. 2 oxoglutarate reversible transport via symport
   2-Oxoglutarate [extracellular space] + H+ [extracellular space] → 2-Oxoglutarate [cytosol] + H+ [cytosol]
   Genes: contig00002_812
   Rhea 29011, 29012; MetaNetX MNXR95661

7. L alanine reversible transport via proton symport
   L-Alanine [extracellular space] + H+ [extracellular space] → L-Alanine [cytosol] + H+ [cytosol]
   Genes: contig00003_222
   Rhea 29443, 29444; MetaNetX MNXR95704

8. L arganine reversible transport via proton symport
   L-Arginine [extracellular space] + H+ [extracellular space] → L-Arginine [cytosol] + H+ [cytosol]
   Genes: contig00002_777
   MetaNetX MNXR95953

9. Biotin uptake
   Biotin [extracellular space] + H+ [extracellular space] → Biotin [cytosol] + H+ [cytosol]
   Genes: contig00001_1749
   MetaNetX MNXR96334

10. Benzoate transport (diffusion)
   Benzoate [extracellular space] ⇌ Benzoate [cytosol]
   Genes: none (spontaneous)
   Rhea 32811, 32812; MetaNetX MNXR96370

11. CO2 transporter via diffusion
   CO2 [extracellular space] ⇌ CO2 [cytosol]
   Genes: none (spontaneous)
   MetaNetX MNXR96810

12. Deoxycytidine transport in via proton symport
   Deoxycytidine [extracellular space] + H+ [extracellular space] → Deoxycytidine [cytosol] + H+ [cytosol]
   Genes: contig00002_699
   Rhea 29975, 29976; MetaNetX MNXR97209

13. Deoxyribose transport via ABC system
   ATP [cytosol] + Deoxyribose [extracellular space] + H2O [cytosol] → ADP [cytosol] + Deoxyribose [cytosol] + H+ [cytosol] + Phosphate [cytosol]
   Genes: contig00002_238 and contig00002_239 and contig00002_240 and contig00002_241
   MetaNetX MNXR97782

14. Ethanolamine transport via diffusion  extracellular
   Ethanolamine [extracellular space] ⇌ Ethanolamine [cytosol]
   Rhea 32747, 32748; MetaNetX MNXR97974

15. D-glucose transport in via proton symport
   D-Glucose [extracellular space] + H+ [extracellular space] → D-Glucose [cytosol] + H+ [cytosol]
   Genes: contig00006_91
   MetaNetX MNXR100238

16. Glycolate transport via diffusion
   Glycolate [extracellular space] ⇌ Glycolate [cytosol]
   Rhea 29447, 29448; MetaNetX MNXR100333

17. Glycine reversible transport via proton symport
   Glycine [extracellular space] + H+ [extracellular space] → Glycine [cytosol] + H+ [cytosol]
   Genes: contig00005_38 or contig00009_103
   Rhea 28899, 28900; MetaNetX MNXR100368

18. Oxidized glutathione irreversible uniport
   Oxidized glutathione [extracellular space] → Oxidized glutathione [cytosol]
   MetaNetX MNXR100443

19. Guanine reversible transport via proton symport
   Guanine [extracellular space] + H+ [extracellular space] → Guanine [cytosol] + H+ [cytosol]
   Genes: contig00002_440
   MetaNetX MNXR100466

20. H2O transport via diffusion
   H2O [extracellular space] ⇌ H2O [cytosol]
   Genes: none (spontaneous)
   Rhea 29667, 29668; MetaNetX MNXR98641

21. Hypoxanthine reversible transport via proton symport
   H+ [extracellular space] + Hypoxanthine [extracellular space] → H+ [cytosol] + Hypoxanthine [cytosol]
   Genes: contig00002_440
   MetaNetX MNXR100748

22. Potassium reversible transport  via proton symport
   H+ [extracellular space] + Potassium [extracellular space] → H+ [cytosol] + Potassium [cytosol]
   Genes: contig00001_436 or contig00012_107 or (contig00012_107 and contig00012_5)
   Rhea 28490, 28491; MetaNetX MNXR100951

23. L lysine reversible transport via proton symport
   H+ [extracellular space] + L-Lysine [extracellular space] → H+ [cytosol] + L-Lysine [cytosol]
   Genes: contig00007_131
   Rhea 28911, 28912; MetaNetX MNXR101266

24. Maltotetraose transport via ABC system, EC 3.6.3
   ATP [cytosol] + H2O [cytosol] + Maltotetraose [extracellular space] → ADP [cytosol] + H+ [cytosol] + Maltotetraose [cytosol] + Phosphate [cytosol]
   Genes: contig00001_693 and contig00001_810
   MetaNetX MNXR101360

25. D mannose transport in via proton symport
   H+ [extracellular space] + D-Mannose [extracellular space] → H+ [cytosol] + D-Mannose [cytosol]
   Genes: contig00006_91
   MetaNetX MNXR101403

26. Sodium proton antiporter  HNA is 11
   H+ [extracellular space] + Sodium [cytosol] → H+ [cytosol] + Sodium [extracellular space]
   Genes: contig00001_1200 or contig00001_1623 or contig00001_1624 or contig00001_1625 or contig00001_1626 or contig00001_1627 or contig00001_1628 or contig00001_922
   Rhea 29419, 29420; MetaNetX MNXR101803

27. Ammonia reversible transport
   Ammonium [extracellular space] ⇌ Ammonium [cytosol]
   Genes: contig00001_1153 or contig00001_583
   Rhea 28747, 28748; MetaNetX MNXR101950

28. NO transport (diffusion)
   Nitric oxide [extracellular space] ⇌ Nitric oxide [cytosol]
   MetaNetX MNXR101998

29. Octadecenoate  n C181  transport in via uniport
   Octadecenoate (n-C18:1) [extracellular space] ⇌ Octadecenoate (n-C18:1) [cytosol]
   Rhea 33655, 33656; MetaNetX MNXR99110

30. Phosphate reversible transport via symport
   H+ [extracellular space] + Phosphate [extracellular space] → H+ [cytosol] + Phosphate [cytosol]
   Genes: contig00009_39
   Rhea 29939, 29940; MetaNetX MNXR102872

31. L proline reversible transport via proton symport
   H+ [extracellular space] + L-Proline [extracellular space] → H+ [cytosol] + L-Proline [cytosol]
   Genes: contig00002_786
   Rhea 28963, 28964; MetaNetX MNXR103211

32. Spermidine transport in via proton antiport
   H+ [extracellular space] + Spermidine [cytosol] → H+ [cytosol] + Spermidine [extracellular space]
   Genes: contig00009_136
   Rhea 28735, 28736; MetaNetX MNXR104497

33. Uridine transport in via proton symport
   H+ [extracellular space] + Uridine [extracellular space] → H+ [cytosol] + Uridine [cytosol]
   Genes: contig00002_699
   Rhea 29951, 29952; MetaNetX MNXR105166

Genes: contig00001_71, contig00003_225, contig00002_812, contig00003_222, contig00002_777, contig00001_1749, contig00002_699, contig00002_238, contig00002_239, contig00002_240, contig00002_241, contig00006_91, contig00005_38, contig00009_103, contig00002_440, contig00001_436, contig00012_107, contig00012_5, contig00007_131, contig00001_693, contig00001_810, contig00001_1200, contig00001_1623, contig00001_1624, contig00001_1625, contig00001_1626, contig00001_1627, contig00001_1628, contig00001_922, contig00001_1153, contig00001_583, contig00009_39, contig00002_786, contig00009_136